Sphingolipid metabolism in Salmonella enterica subsp enterica serovar Agona str 07 O 05
Subsystem of AGORA2 Salmonella enterica subsp enterica serovar Agona str 07 O 05, a genome-scale metabolic model of Salmonella enterica subsp enterica serovar Agona str 07 O 05, version 2.01. It holds 10 reactions and 7 genes.

1. N-Acetyl-D-galactosaminyl-(N-acetylneuraminyl)-D-galactosyl-D-glucosylceramide Hydrolase
   N-Acetyl-D-galactosaminyl-1,4-beta-N-acetylneuraminyl-2,3-alpha-D- galactosyl-1,4-beta-D-glucosylceramide + Water ⇌ N-acetylneuraminate + GA2  (cytosol)
   Genes: WP_000871527.1 or SA07_RS23350

2. (N-Acetylneuraminyl)-D-galactosyl-D-glucosylceramide hydrolase
   beta-D-Galactosyl-1,4-beta-D-glucosylceramide + N-acetylneuraminate ⇌ alpha-N-acetylneuraminosyl-(2->3)-beta-D-galactosyl-(1->4)-beta-D-glucosylceramide(1-) + Water  (cytosol)
   Genes: SA07_RS23350 or WP_000871527.1

3. Phosphatidate Phosphatase, EC 3.1.3.4
   ceramide 1-phosphate(2-) + Water → N-acylsphingosine + hydrogenphosphate  (cytosol)
   Genes: WP_000830109.1

4. Sphingomyelin Synthase (Homo Sapiens)
   N-acylsphingosine + Phosphatidylcholine → diglyceride + sphingomyelin betaine  (cytosol)
   Genes: WP_000458893.1

5. Sphingomyelin Phosphodiesterase, EC 3.1.4.12
   Water + sphingomyelin betaine → choline phosphate(1-) + N-acylsphingosine + proton  (cytosol)
   Genes: WP_000589380.1 or SA07_RS27835

6. S-Adenosyl-L-Methionine:Phosphodimethylethanolamine N-Methyltransferase, EC 2.1.1.103
   Phosphodimethylethanolamine + S-Adenosyl-L-methionine ⇌ S-Adenosyl-L-homocysteine + choline phosphate(1-)  (cytosol)
   Genes: WP_000138962.1

7. S-Adenosyl-L-Methionine:Methylethanolamine Phosphate N-Methyltransferase, EC 2.1.1.103
   N-methylethanolaminium phosphate(1-) + S-Adenosyl-L-methionine ⇌ Phosphodimethylethanolamine + S-Adenosyl-L-homocysteine + 2 proton  (cytosol)
   Genes: WP_000138962.1

8. Phosphatidate Phosphatase, EC 3.1.3.4
   Water + sphingosine 1-phosphate(1-) → hydrogenphosphate + sphingosine(1+)  (cytosol)
   Genes: WP_000830109.1

9. Sialidase, Cytosol (Neu2)
   N-acetylneuraminosyl-D-galactosyl-N-acetyl-D-galactosaminyl-(N-acetylneuraminosyl)-D-galactosyl-D-glucosylceramide dianion + Water → N-acetylneuraminate + ganglioside GM1  (cytosol)
   Genes: WP_000871527.1 or SA07_RS23350

10. 3-Sn-Phosphatidate Phosphohydrolase Sphingolipid Metabolism, EC 3.1.3.4
   Water + (2S,3R)-2-azaniumyl-3-hydroxyoctadecyl phosphate → hydrogenphosphate + sphinganine(1+)  (cytosol)
   Genes: WP_000830109.1